Pathway: Fatty acid metabolism - Aggregatibacter actinomycetemcomitans 624
KEGG pathway aact01212
Organism: Aggregatibacter actinomycetemcomitans 624 (Prokaryotes > Bacteria > other Gammaproteobacteria > Aggregatibacter)
Genes are placed on KEGG's reference pathway by orthology. The organism may not use every step.
Class: Pathway map

Fatty acid biosynthesis, elongation (module M00083, complete in this genome):
Step 1: Acetyl-[acyl-carrier protein] + Malonyl-[acyl-carrier protein] => Acetoacetyl-[acp]. Acetyl-[acyl-carrier protein] + Malonyl-[acyl-carrier protein] <=> Acetoacetyl-[acp] + CO2 + Acyl-carrier protein (R04355, EC 2.3.1.179, 2.3.1.41). Catalysed by 3-oxoacyl-[acyl-carrier-protein] synthase I: ACT75_06525, ACT75_07840; 3-oxoacyl-[acyl-carrier-protein] synthase II: ACT75_06510.
Step 2: Acetoacetyl-[acp] => (3R)-3-Hydroxybutanoyl-[acyl-carrier protein]. (3R)-3-Hydroxybutanoyl-[acyl-carrier protein] + NADP+ <=> Acetoacetyl-[acp] + NADPH + H+ (R04533, EC 1.1.1.100). Catalysed by 3-oxoacyl-[acyl-carrier protein] reductase: fabG (ACT75_05855), fabG (ACT75_06515).
Step 3: (3R)-3-Hydroxybutanoyl-[acyl-carrier protein] => But-2-enoyl-[acyl-carrier protein]. (3R)-3-Hydroxybutanoyl-[acyl-carrier protein] <=> But-2-enoyl-[acyl-carrier protein] + H2O (R04428, EC 4.2.1.59). Catalysed by 3-hydroxyacyl-[acyl-carrier protein] dehydratase / trans-2-decenoyl-[acyl-carrier protein] isomerase: ACT75_00425; 3-hydroxyacyl-[acyl-carrier-protein] dehydratase: ACT75_04685.
Step 4: But-2-enoyl-[acyl-carrier protein] => Butyryl-[acp]. Butyryl-[acp] + NAD+ <=> But-2-enoyl-[acyl-carrier protein] + NADH + H+ (R04429, EC 1.3.1.9). Catalysed by enoyl-[acyl-carrier protein] reductase I: ACT75_02290. Alternatively: Butyryl-[acp] + NADP+ <=> But-2-enoyl-[acyl-carrier protein] + NADPH + H+ (R04430, EC 1.3.1.10). Catalysed by enoyl-[acyl-carrier protein] reductase I: ACT75_02290.
Step 5: Butyryl-[acp] + Malonyl-[acyl-carrier protein] => 3-Oxohexanoyl-[acp]. Butyryl-[acp] + Malonyl-[acyl-carrier protein] <=> 3-Oxohexanoyl-[acp] + CO2 + Acyl-carrier protein (R04952, EC 2.3.1.179, 2.3.1.41). Catalysed by 3-oxoacyl-[acyl-carrier-protein] synthase I: ACT75_06525, ACT75_07840; 3-oxoacyl-[acyl-carrier-protein] synthase II: ACT75_06510.
Step 6: 3-Oxohexanoyl-[acp] => (3R)-3-Hydroxyhexanoyl-[acyl-carrier protein]. (3R)-3-Hydroxyhexanoyl-[acyl-carrier protein] + NADP+ <=> 3-Oxohexanoyl-[acp] + NADPH + H+ (R04953, EC 1.1.1.100). Catalysed by 3-oxoacyl-[acyl-carrier protein] reductase: fabG.
Step 7: (3R)-3-Hydroxyhexanoyl-[acyl-carrier protein] => trans-Hex-2-enoyl-[acp]. (3R)-3-Hydroxyhexanoyl-[acyl-carrier protein] <=> trans-Hex-2-enoyl-[acp] + H2O (R04954, EC 4.2.1.59). Catalysed by 3-hydroxyacyl-[acyl-carrier protein] dehydratase / trans-2-decenoyl-[acyl-carrier protein] isomerase: ACT75_00425; 3-hydroxyacyl-[acyl-carrier-protein] dehydratase: ACT75_04685.
Step 8: trans-Hex-2-enoyl-[acp] => Hexanoyl-[acp]. Hexanoyl-[acp] + NAD+ <=> trans-Hex-2-enoyl-[acp] + NADH + H+ (R04955, EC 1.3.1.9). Catalysed by enoyl-[acyl-carrier protein] reductase I: ACT75_02290. Alternatively: Hexanoyl-[acp] + NADP+ <=> trans-Hex-2-enoyl-[acp] + NADPH + H+ (R04956, EC 1.3.1.10). Catalysed by enoyl-[acyl-carrier protein] reductase I: ACT75_02290.
Step 9: Hexanoyl-[acp] + Malonyl-[acyl-carrier protein] => 3-Oxooctanoyl-[acp]. Hexanoyl-[acp] + Malonyl-[acyl-carrier protein] <=> 3-Oxooctanoyl-[acp] + CO2 + Acyl-carrier protein (R04957, EC 2.3.1.179, 2.3.1.41). Catalysed by 3-oxoacyl-[acyl-carrier-protein] synthase I: ACT75_06525, ACT75_07840; 3-oxoacyl-[acyl-carrier-protein] synthase II: ACT75_06510.
Step 10: 3-Oxooctanoyl-[acp] => (3R)-3-Hydroxyoctanoyl-[acyl-carrier protein]. (3R)-3-Hydroxyoctanoyl-[acyl-carrier protein] + NADP+ <=> 3-Oxooctanoyl-[acp] + NADPH + H+ (R04536, EC 1.1.1.100). Catalysed by 3-oxoacyl-[acyl-carrier protein] reductase: fabG.
Step 11: (3R)-3-Hydroxyoctanoyl-[acyl-carrier protein] => trans-Oct-2-enoyl-[acp]. (3R)-3-Hydroxyoctanoyl-[acyl-carrier protein] <=> trans-Oct-2-enoyl-[acp] + H2O (R04537, EC 4.2.1.59). Catalysed by 3-hydroxyacyl-[acyl-carrier protein] dehydratase / trans-2-decenoyl-[acyl-carrier protein] isomerase: ACT75_00425; 3-hydroxyacyl-[acyl-carrier-protein] dehydratase: ACT75_04685.
Step 12: trans-Oct-2-enoyl-[acp] => Octanoyl-[acp]. Octanoyl-[acp] + NAD+ <=> trans-Oct-2-enoyl-[acp] + NADH + H+ (R04958, EC 1.3.1.9). Catalysed by enoyl-[acyl-carrier protein] reductase I: ACT75_02290. Alternatively: Octanoyl-[acp] + NADP+ <=> trans-Oct-2-enoyl-[acp] + NADPH + H+ (R04959, EC 1.3.1.10). Catalysed by enoyl-[acyl-carrier protein] reductase I: ACT75_02290.
Step 13: Octanoyl-[acp] + Malonyl-[acyl-carrier protein] => 3-Oxodecanoyl-[acp]. Octanoyl-[acp] + Malonyl-[acyl-carrier protein] <=> 3-Oxodecanoyl-[acp] + CO2 + Acyl-carrier protein (R04960, EC 2.3.1.179, 2.3.1.41). Catalysed by 3-oxoacyl-[acyl-carrier-protein] synthase I: ACT75_06525, ACT75_07840; 3-oxoacyl-[acyl-carrier-protein] synthase II: ACT75_06510.
Step 14: 3-Oxodecanoyl-[acp] => (3R)-3-Hydroxydecanoyl-[acyl-carrier protein]. (3R)-3-Hydroxydecanoyl-[acyl-carrier protein] + NADP+ <=> 3-Oxodecanoyl-[acp] + NADPH (R04534, EC 1.1.1.100). Catalysed by 3-oxoacyl-[acyl-carrier protein] reductase: fabG.
Step 15: (3R)-3-Hydroxydecanoyl-[acyl-carrier protein] => trans-Dec-2-enoyl-[acp]. (3R)-3-Hydroxydecanoyl-[acyl-carrier protein] <=> trans-Dec-2-enoyl-[acp] + H2O (R04535, EC 4.2.1.59). Catalysed by 3-hydroxyacyl-[acyl-carrier protein] dehydratase / trans-2-decenoyl-[acyl-carrier protein] isomerase: ACT75_00425; 3-hydroxyacyl-[acyl-carrier-protein] dehydratase: ACT75_04685.
Step 16: trans-Dec-2-enoyl-[acp] => Decanoyl-[acp]. Decanoyl-[acp] + NAD+ <=> trans-Dec-2-enoyl-[acp] + NADH + H+ (R04961, EC 1.3.1.9). Catalysed by enoyl-[acyl-carrier protein] reductase I: ACT75_02290. Alternatively: Decanoyl-[acp] + NADP+ <=> trans-Dec-2-enoyl-[acp] + NADPH + H+ (R04962, EC 1.3.1.10). Catalysed by enoyl-[acyl-carrier protein] reductase I: ACT75_02290.
Step 17: Decanoyl-[acp] + Malonyl-[acyl-carrier protein] => 3-Oxododecanoyl-[acp]. Decanoyl-[acp] + Malonyl-[acyl-carrier protein] <=> 3-Oxododecanoyl-[acp] + CO2 + Acyl-carrier protein (R04963, EC 2.3.1.179, 2.3.1.41). Catalysed by 3-oxoacyl-[acyl-carrier-protein] synthase I: ACT75_06525, ACT75_07840; 3-oxoacyl-[acyl-carrier-protein] synthase II: ACT75_06510.
Step 18: 3-Oxododecanoyl-[acp] => (3R)-3-Hydroxydodecanoyl-[acyl-carrier protein]. (3R)-3-Hydroxydodecanoyl-[acyl-carrier protein] + NADP+ <=> 3-Oxododecanoyl-[acp] + NADPH + H+ (R04964, EC 1.1.1.100). Catalysed by 3-oxoacyl-[acyl-carrier protein] reductase: fabG.
Step 19: (3R)-3-Hydroxydodecanoyl-[acyl-carrier protein] => trans-Dodec-2-enoyl-[acp]. (3R)-3-Hydroxydodecanoyl-[acyl-carrier protein] <=> trans-Dodec-2-enoyl-[acp] + H2O (R04965, EC 4.2.1.59). Catalysed by 3-hydroxyacyl-[acyl-carrier protein] dehydratase / trans-2-decenoyl-[acyl-carrier protein] isomerase: ACT75_00425; 3-hydroxyacyl-[acyl-carrier-protein] dehydratase: ACT75_04685.
Step 20: trans-Dodec-2-enoyl-[acp] => Dodecanoyl-[acyl-carrier protein]. Dodecanoyl-[acyl-carrier protein] + NAD+ <=> trans-Dodec-2-enoyl-[acp] + NADH + H+ (R04724, EC 1.3.1.9). Catalysed by enoyl-[acyl-carrier protein] reductase I: ACT75_02290. Alternatively: Dodecanoyl-[acyl-carrier protein] + NADP+ <=> trans-Dodec-2-enoyl-[acp] + NADPH + H+ (R04725, EC 1.3.1.10). Catalysed by enoyl-[acyl-carrier protein] reductase I: ACT75_02290.
Step 21: Dodecanoyl-[acyl-carrier protein] + Malonyl-[acyl-carrier protein] => 3-Oxotetradecanoyl-[acp]. Dodecanoyl-[acyl-carrier protein] + Malonyl-[acyl-carrier protein] <=> 3-Oxotetradecanoyl-[acp] + CO2 + Acyl-carrier protein (R04726, EC 2.3.1.179, 2.3.1.41). Catalysed by 3-oxoacyl-[acyl-carrier-protein] synthase I: ACT75_06525, ACT75_07840; 3-oxoacyl-[acyl-carrier-protein] synthase II: ACT75_06510.
Step 22: 3-Oxotetradecanoyl-[acp] => (3R)-3-Hydroxytetradecanoyl-[acyl-carrier protein]. (3R)-3-Hydroxytetradecanoyl-[acyl-carrier protein] + NADP+ <=> 3-Oxotetradecanoyl-[acp] + NADPH + H+ (R04566, EC 1.1.1.100). Catalysed by 3-oxoacyl-[acyl-carrier protein] reductase: fabG.
Step 23: (3R)-3-Hydroxytetradecanoyl-[acyl-carrier protein] => trans-Tetradec-2-enoyl-[acp]. (3R)-3-Hydroxytetradecanoyl-[acyl-carrier protein] <=> trans-Tetradec-2-enoyl-[acp] + H2O (R04568, EC 4.2.1.59). Catalysed by 3-hydroxyacyl-[acyl-carrier protein] dehydratase / trans-2-decenoyl-[acyl-carrier protein] isomerase: ACT75_00425; 3-hydroxyacyl-[acyl-carrier-protein] dehydratase: ACT75_04685.
Step 24: trans-Tetradec-2-enoyl-[acp] => Tetradecanoyl-[acp]. Tetradecanoyl-[acp] + NAD+ <=> trans-Tetradec-2-enoyl-[acp] + NADH + H+ (R04966, EC 1.3.1.9). Catalysed by enoyl-[acyl-carrier protein] reductase I: ACT75_02290. Alternatively: Tetradecanoyl-[acp] + NADP+ <=> trans-Tetradec-2-enoyl-[acp] + NADPH + H+ (R04967, EC 1.3.1.10). Catalysed by enoyl-[acyl-carrier protein] reductase I: ACT75_02290.
Step 25: Tetradecanoyl-[acp] + Malonyl-[acyl-carrier protein] => 3-Oxohexadecanoyl-[acp]. Tetradecanoyl-[acp] + Malonyl-[acyl-carrier protein] <=> 3-Oxohexadecanoyl-[acp] + CO2 + Acyl-carrier protein (R04968, EC 2.3.1.179, 2.3.1.41). Catalysed by 3-oxoacyl-[acyl-carrier-protein] synthase I: ACT75_06525, ACT75_07840; 3-oxoacyl-[acyl-carrier-protein] synthase II: ACT75_06510.
Step 26: 3-Oxohexadecanoyl-[acp] => (3R)-3-Hydroxypalmitoyl-[acyl-carrier protein]. (3R)-3-Hydroxypalmitoyl-[acyl-carrier protein] + NADP+ <=> 3-Oxohexadecanoyl-[acp] + NADPH + H+ (R04543, EC 1.1.1.100). Catalysed by 3-oxoacyl-[acyl-carrier protein] reductase: fabG.
Step 27: (3R)-3-Hydroxypalmitoyl-[acyl-carrier protein] => trans-Hexadec-2-enoyl-[acp]. (3R)-3-Hydroxypalmitoyl-[acyl-carrier protein] <=> trans-Hexadec-2-enoyl-[acp] + H2O (R04544, EC 4.2.1.59). Catalysed by 3-hydroxyacyl-[acyl-carrier protein] dehydratase / trans-2-decenoyl-[acyl-carrier protein] isomerase: ACT75_00425; 3-hydroxyacyl-[acyl-carrier-protein] dehydratase: ACT75_04685.
Step 28: trans-Hexadec-2-enoyl-[acp] => Hexadecanoyl-[acp]. Hexadecanoyl-[acp] + NAD+ <=> trans-Hexadec-2-enoyl-[acp] + NADH + H+ (R04969, EC 1.3.1.9). Catalysed by enoyl-[acyl-carrier protein] reductase I: ACT75_02290. Alternatively: Hexadecanoyl-[acp] + NADP+ <=> trans-Hexadec-2-enoyl-[acp] + NADPH + H+ (R04970, EC 1.3.1.10). Catalysed by enoyl-[acyl-carrier protein] reductase I: ACT75_02290.

Fatty acid biosynthesis, initiation (module M00082, complete in this genome):
Step 1: Acetyl-CoA => Malonyl-CoA. ATP + Acetyl-CoA + HCO3- <=> ADP + Orthophosphate + Malonyl-CoA (R00742, EC 6.4.1.2). Catalysed by acetyl-CoA carboxylase, biotin carboxylase subunit: ACT75_07100; acetyl-CoA carboxylase carboxyl transferase subunit alpha: ACT75_01955; acetyl-CoA carboxylase carboxyl transferase subunit beta: ACT75_10825; acetyl-CoA carboxylase biotin carboxyl carrier protein: ACT75_07095.
Step 2: Malonyl-CoA => Malonyl-[acyl-carrier protein]. Malonyl-CoA + Acyl-carrier protein <=> CoA + Malonyl-[acyl-carrier protein] (R01626, EC 2.3.1.39). Catalysed by [acyl-carrier-protein] S-malonyltransferase: ACT75_05850.
Step 3: From the substrate of step 1: Acetyl-CoA => Acetyl-[acyl-carrier protein]. Reaction R01624. No gene is listed for this step.
Step 4: Acetyl-[acyl-carrier protein] + Malonyl-[acyl-carrier protein] => Acetoacetyl-[acp]. Reaction R04355 (ACT75_06525, ACT75_07840, ACT75_06510), as in step 1 of module M00083.
- Alternative to steps 3-4: Acetyl-CoA + Malonyl-[acyl-carrier protein] => Acetoacetyl-[acp]. Acetyl-CoA + Malonyl-[acyl-carrier protein] <=> Acetoacetyl-[acp] + CoA + CO2 (R10707, EC 2.3.1.180). Catalysed by 3-oxoacyl-[acyl-carrier-protein] synthase III: ACT75_05845.

Further reactions:
- 3-Oxohexanoyl-CoA <=> Butanoyl-CoA + Acetyl-CoA. Acetyl-CoA + Butanoyl-CoA <=> CoA + 3-Oxohexanoyl-CoA (R01177, EC 2.3.1.9). Catalysed by acetyl-CoA C-acetyltransferase: ACT75_03790.
- Acetoacetyl-CoA <=> Acetyl-CoA. 2 Acetyl-CoA <=> CoA + Acetoacetyl-CoA (R00238, EC 2.3.1.9). Catalysed by acetyl-CoA C-acetyltransferase: ACT75_03790.
- Hexadecanoic acid => Palmitoyl-CoA. ATP + Hexadecanoic acid + CoA <=> AMP + Palmitoyl-CoA + Diphosphate (R01280, EC 6.2.1.3). Catalysed by long-chain-fatty-acid---CoA ligase: ACT75_08645, ACT75_11110.
- Hexadecanoyl-[acp] => 3-Oxostearoyl-[acp]. Hexadecanoyl-[acp] + Malonyl-[acyl-carrier protein] <=> 3-Oxostearoyl-[acp] + Acyl-carrier protein + CO2 (R07762, EC 2.3.1.179, 2.3.1.41). Catalysed by 3-oxoacyl-[acyl-carrier-protein] synthase I: ACT75_06525, ACT75_07840; 3-oxoacyl-[acyl-carrier-protein] synthase II: ACT75_06510.
- 3-Oxostearoyl-[acp] => (3R)-3-Hydroxyoctadecanoyl-[acyl-carrier protein]. 3-Oxostearoyl-[acp] + NADPH + H+ <=> (3R)-3-Hydroxyoctadecanoyl-[acyl-carrier protein] + NADP+ (R07763, EC 1.1.1.100). Catalysed by 3-oxoacyl-[acyl-carrier protein] reductase: fabG.
- (3R)-3-Hydroxyoctadecanoyl-[acyl-carrier protein] => (2E)-Octadecenoyl-[acp]. (3R)-3-Hydroxyoctadecanoyl-[acyl-carrier protein] <=> (2E)-Octadecenoyl-[acp] + H2O (R07764, EC 2.3.1.-, 4.2.1.-). Catalysed by 3-hydroxyacyl-[acyl-carrier-protein] dehydratase: ACT75_04685.
- (2E)-Octadecenoyl-[acp] => Octadecanoyl-[acyl-carrier protein]. (2E)-Octadecenoyl-[acp] + NADH + H+ <=> Octadecanoyl-[acyl-carrier protein] + NAD+ (R07765, EC 1.3.1.9). Catalysed by enoyl-[acyl-carrier protein] reductase I: ACT75_02290.

Modules complete in this genome:
- beta-Oxidation, acyl-CoA synthesis (M00086)
- Fatty acid biosynthesis, initiation (M00082)
- Fatty acid biosynthesis, elongation (M00083)
